Triacylglycerol Degradation TG(18:3(9Z,12Z,15Z)/16:0/18:3(6Z,9Z,12Z)) (SMP0013337, PW014201)

Organism: Arabidopsis thaliana
Category: Metabolite Pathway / Metabolic

Description
In higher plants, the primary seed storage reserve is triacylglycerol rather than carbohydrates. Thus, triacylglycerol degradation is an important pathway from which plants obtain energy for growth. First, triacylglycerol lipase, an enzyme localized to the oil body (storage vacuole) membrane, catalyzes the conversion of a triglyceride into a 1,2-diglyceride. Second, the predicted enzyme diglyceride lipase (coloured orange in the image) is theorized to catalyze the conversion of a 1,2-diglyceride iinto a 2-acylglycerol. Third, a 2-acylglycerol is spontaneously converted into a 1-monoglyceride. Fourth, acylhydrolase catalyzes the conversion of a 1-monoglyceride into glycerol. Fifth, glycerol kinase catalyzes the conversion of glycerol into glycerol 3-phosphate. Sixth, glycerol-3-phosphate dehydrogenase (coloured dark green in the image), localized to the mitochondrial inner membrane, catalyzes the conversion of glycerol 3-phosphate into glycerone phosphate.

Reactions and transport
1. Water + TG(18:3(9Z,12Z,15Z)/16:0/18:3(6Z,9Z,12Z)) => Gamma-Linolenic acid + Hydrogen Ion + DG(18:3(9Z,12Z,15Z)/16:0/0:0); enzyme: triacylglycerol lipase (SDP1); EC 3.1.1.3
2. Water + DG(18:3(9Z,12Z,15Z)/16:0/0:0) => Alpha-Linolenic acid + Hydrogen Ion + MG(0:0/16:0/0:0); enzyme: diglyceride lipase (?); EC 3.1.1.34/3.1.1.79
3. MG(0:0/16:0/0:0) => MG(16:0/0:0/0:0); spontaneous
4. Water + MG(16:0/0:0/0:0) => Glycerol + Palmitic acid + Hydrogen Ion; enzyme: acylhydrolase (DSEL); EC 3.1.1.23
5. Glycerol + Adenosine triphosphate <=> Adenosine diphosphate + Hydrogen Ion + Glycerol 3-phosphate; enzyme: glycerol kinase (NHO1); EC 2.7.1.30
6. Transport: Glycerol 3-phosphate [Cytosol] => Glycerol 3-phosphate [Mitochondrial Inner Membrane]; transporter: glycerol 3-phosphate transporter (?)
7. Glycerol 3-phosphate + an electron-transfer quinone => Glycerone phosphate + electron-transfer quinol; enzyme: glycerol-3-phosphate dehydrogenase (SDP6); EC 1.1.5.3

Linked pathways
diacylglycerol and triacylglycerol biosynthesis via TG(18:3(9Z,12Z,15Z)/16:0/18:3(6Z,9Z,12Z))

Proteins
glycerol kinase (NHO1, Q9M8L4); acylhydrolase (DSEL, O49523); glycerol 3-phosphate transporter (?, Z0Z000); glycerol-3-phosphate dehydrogenase (SDP6, Q9SS48); diglyceride lipase (?, Z0Z000); triacylglycerol lipase (SDP1, Q9LZA6)

Metabolites
Adenosine diphosphate; Adenosine triphosphate; Alpha-Linolenic acid; DG(18:3(9Z,12Z,15Z)/16:0/0:0); Gamma-Linolenic acid; Glycerol; Glycerol 3-phosphate; Glycerone phosphate; Hydrogen Ion; MG(0:0/16:0/0:0); MG(16:0/0:0/0:0); Palmitic acid; TG(18:3(9Z,12Z,15Z)/16:0/18:3(6Z,9Z,12Z)); Water; an electron-transfer quinone; electron-transfer quinol

References
PMID 22303259, PMID 21477884, PMID 14756771, PMID 12586344, PMID 11130712, PMID 27862469, PMID 11130713